One subsystem of blankName (saracardoso/Metabolic_Models), a genome-scale metabolic model of Homo sapiens: 45 reactions and 44 genes.

1. MAR07200, EC 2.4.2.26
   [protein]-L-serine + UDP-xylose → H+ + UDP + Xyl-L-Ser-[protein]  (endoplasmic reticulum)
   Genes: XYLT2 or XYLT1

2. MAR07202, EC 2.4.1.133
   UDP-galactose + Xyl-L-Ser-[protein] → Gal-Xyl-L-Ser-[protein] + H+ + UDP  (Golgi apparatus)
   Genes: B4GALT7

3. MAR07203, EC 2.4.1.134
   Gal-Xyl-L-Ser-[protein] + UDP-galactose → Gal2-Xyl-L-Ser-[protein] + H+ + UDP  (Golgi apparatus)
   Genes: B3GALT6

4. MAR07205, EC 2.4.1.135
   Gal2-Xyl-L-Ser-[protein] + UDP-glucuronate → 3-beta-D-glucuronosyl-3-beta-D-galactosyl-4-beta-D-galactosyl-O-beta-D-xylosylprotein + H+ + UDP  (Golgi apparatus)
   Genes: B3GAT1 or B3GAT2 or B3GAT3

5. MAR07206, EC 2.4.1.174
   3-beta-D-glucuronosyl-3-beta-D-galactosyl-4-beta-D-galactosyl-O-beta-D-xylosylprotein + UDP-N-acetyl-D-galactosamine → chondroitin sulfate precursor (GalNAc-GlcA-(Gal)2-Xyl-L-Ser (protein)) + H+ + UDP  (Golgi apparatus)
   Genes: CSGALNACT1 or CSGALNACT2

6. MAR07491, EC 2.8.2.5, 2.8.2.35
   chondroitin sulfate precursor (GalNAc-GlcA-(Gal)2-Xyl-L-Ser (protein)) + 2 PAPS → chondroitin sulfate A (GalNAc4S-GlcA), B (IdoA2S-GalNAc4S), and E (GalNAc4,6diS-GlcA), precursor 1 + 2 H+ + 2 PAP  (Golgi apparatus)
   Genes: CHST12 or CHST14 or CHST11 or CHST13

7. MAR07492, EC 2.8.2.17
   chondroitin sulfate A (GalNAc4S-GlcA), B (IdoA2S-GalNAc4S), and E (GalNAc4,6diS-GlcA), precursor 1 + 2 PAPS → chondroitin sulfate E (GalNAc4,6diS-GlcA), precursor 2 + 2 H+ + 2 PAP  (Golgi apparatus)
   Genes: CHST7

8. MAR07493, EC 2.4.1.175, 2.4.1.226
   chondroitin sulfate E (GalNAc4,6diS-GlcA), precursor 2 + UDP-glucuronate → chondroitin sulfate E (GalNAc4,6diS-GlcA), precursor 3 + H+ + UDP  (Golgi apparatus)
   Genes: CHPF2 or CHPF or CHSY1 or CHSY3

9. MAR07494, EC 2.4.1.226
   chondroitin sulfate E (GalNAc4,6diS-GlcA), precursor 3 + UDP-N-acetylglucosamine → chondroitin sulfate E (GalNAc4,6diS-GlcA), precursor 4 + H+ + UDP  (Golgi apparatus)
   Genes: CHPF or CHSY1 or CSGALNACT1 or CSGALNACT2 or CHSY3

10. MAR07551
   chondroitin sulfate E (GalNAc4,6diS-GlcA), precursor 4 + PAPS → chondroitin sulfate E (GalNAc4,6diS-GlcA), precursor 5a + H+ + PAP  (Golgi apparatus)
   Genes: CHST12 or CHST14 or CHST11 or CHST13

11. MAR07553, EC 2.8.2.17
   chondroitin sulfate E (GalNAc4,6diS-GlcA), precursor 5a + PAPS → chondroitin sulfate E (GalNAc4,6diS-GlcA) proteoglycan + H+ + PAP  (Golgi apparatus)
   Genes: CHST7

12. MAR07552, EC 2.8.2.17, 2.8.2.33
   chondroitin sulfate E (GalNAc4,6diS-GlcA), precursor 4 + PAPS → chondroitin sulfate E (GalNAc4,6diS-GlcA), precursor 5b + H+ + PAP  (Golgi apparatus)
   Genes: CHST3 or CHST7 or CHST15 Closed in the default model.

13. MAR07554
   chondroitin sulfate E (GalNAc4,6diS-GlcA), precursor 5b + PAPS → chondroitin sulfate E (GalNAc4,6diS-GlcA) proteoglycan + H+ + PAP  (Golgi apparatus)
   Evidence: PMID 10956661 Closed in the default model.

14. MAR07495, EC 2.4.1.175, 2.4.1.226
   chondroitin sulfate A (GalNAc4S-GlcA), B (IdoA2S-GalNAc4S), and E (GalNAc4,6diS-GlcA), precursor 1 + UDP-glucuronate → chondroitin sulfate A (GalNAc4S-GlcA) and B (IdoA2S-GalNAc4S), precursor 2 + H+ + UDP  (Golgi apparatus)
   Genes: CHPF2 or CHPF or CHSY1 or CHSY3

15. MAR07496, EC 2.4.1.226
   chondroitin sulfate A (GalNAc4S-GlcA) and B (IdoA2S-GalNAc4S), precursor 2 + UDP-N-acetylglucosamine → chondroitin sulfate A (GalNAc4S-GlcA) and B (IdoA2S-GalNAc4S), precursor 3 + H+ + UDP  (Golgi apparatus)
   Genes: CHPF or CHSY1 or CSGALNACT1 or CSGALNACT2 or CHSY3

16. MAR07497
   chondroitin sulfate A (GalNAc4S-GlcA) and B (IdoA2S-GalNAc4S), precursor 3 → chondroitin sulfate B (IdoA2S-GalNAc4S), precursor 4  (Golgi apparatus) Closed in the default model.

17. MAR07509, EC 2.8.2.5, 2.8.2.35
   chondroitin sulfate B (IdoA2S-GalNAc4S), precursor 4 + PAPS → chondroitin sulfate B (IdoA2S-GalNAc4s), precursor 5 + H+ + PAP  (Golgi apparatus)
   Genes: CHST12 or CHST14 or CHST11 or CHST13 Closed in the default model.

18. MAR07510, EC 5.1.3.19, 2.8.2.-
   chondroitin sulfate B (IdoA2S-GalNAc4s), precursor 5 + PAPS → chondroitin sulfate B - dermatan sulfate (IdoA2S-GalNAc4S) proteoglycan + H+ + PAP  (Golgi apparatus)
   Genes: DSE or UST Closed in the default model.

19. MAR07498
   chondroitin sulfate A (GalNAc4S-GlcA) and B (IdoA2S-GalNAc4S), precursor 3 + PAPS → chondroitin sulfate A (GalNAc4S-GlcA) proteoglycan + H+ + PAP  (Golgi apparatus)
   Genes: CHST12 or CHST14 or CHST11 or CHST13

20. MAR07519, EC 2.8.2.17, 2.8.2.33
   chondroitin sulfate precursor (GalNAc-GlcA-(Gal)2-Xyl-L-Ser (protein)) + 2 PAPS → chondroitin sulfate C (GalNAc6S-GlcA) and D (GlcNAc6S-GlcA2S), precursor 1 + 2 H+ + 2 PAP  (Golgi apparatus)
   Genes: CHST3 or CHST7 or CHST15 Closed in the default model.

21. MAR07490
   chondroitin sulfate C (GalNAc6S-GlcA) and D (GlcNAc6S-GlcA2S), precursor 1 + 2 PAPS → chondroitin sulfate E (GalNAc4,6diS-GlcA), precursor 2 + 2 H+ + 2 PAP  (Golgi apparatus) Closed in the default model.

22. MAR07520, EC 2.4.1.175, 2.4.1.226
   chondroitin sulfate C (GalNAc6S-GlcA) and D (GlcNAc6S-GlcA2S), precursor 1 + UDP-glucuronate → chondroitin sulfate C (GalNAc6S-GlcA), precursor 2 + H+ + UDP  (Golgi apparatus)
   Genes: CHPF2 or CHPF or CHSY1 or CHSY3 Closed in the default model.

23. MAR07521, EC 2.4.1.226
   chondroitin sulfate C (GalNAc6S-GlcA), precursor 2 + UDP-N-acetylglucosamine → chondroitin sulfate C (GalNAc6S-GlcA), precursor 3 + H+ + UDP  (Golgi apparatus)
   Genes: CHPF or CHSY1 or CSGALNACT1 or CSGALNACT2 or CHSY3 Closed in the default model.

24. MAR07522, EC 2.8.2.17, 2.8.2.33
   chondroitin sulfate C (GalNAc6S-GlcA), precursor 3 + PAPS → chondroitin sulfate C (GalNAc6S-GlcA) proteoglycan + H+ + PAP  (Golgi apparatus)
   Genes: CHST3 or CHST7 or CHST15 Closed in the default model.

25. MAR07534, EC 2.8.2.-
   chondroitin sulfate C (GalNAc6S-GlcA) and D (GlcNAc6S-GlcA2S), precursor 1 + PAPS → chondroitin sulfate D (GlcNAc6S-GlcA2S) precursor 2 + H+ + PAP  (Golgi apparatus)
   Genes: UST Closed in the default model.

26. MAR07535, EC 2.4.1.175, 2.4.1.226
   chondroitin sulfate D (GlcNAc6S-GlcA2S) precursor 2 + UDP-glucuronate → chondroitin sulfate D (GlcNAc6S-GlcA2S), precursor 3 + H+ + UDP  (Golgi apparatus)
   Genes: CHPF2 or CHPF or CHSY1 or CHSY3 Closed in the default model.

27. MAR07536, EC 2.4.1.226
   chondroitin sulfate D (GlcNAc6S-GlcA2S), precursor 3 + UDP-N-acetylglucosamine → chondroitin sulfate D (GlcNAc6S-GlcA2S), precursor 4 + H+ + UDP  (Golgi apparatus)
   Genes: CHPF or CHSY1 or CSGALNACT1 or CSGALNACT2 or CHSY3 Closed in the default model.

28. MAR07537, EC 2.8.2.17, 2.8.2.33
   chondroitin sulfate D (GlcNAc6S-GlcA2S), precursor 4 + PAPS → chondroitin sulfate D (GlcNAc6S-GlcA2S), precursor 5 + H+ + PAP  (Golgi apparatus)
   Genes: CHST3 or CHST7 or CHST15 Closed in the default model.

29. MAR07538, EC 2.8.2.-
   chondroitin sulfate D (GlcNAc6S-GlcA2S), precursor 5 + PAPS → chondroitin sulfate D (GlcNAc6S-GlcA2S) proteoglycan + H+ + PAP  (Golgi apparatus)
   Genes: UST Closed in the default model.

30. MAR07207, EC 2.4.1.223
   3-beta-D-glucuronosyl-3-beta-D-galactosyl-4-beta-D-galactosyl-O-beta-D-xylosylprotein + UDP-N-acetylglucosamine → H+ + heparan sulfate, precursor 1 + UDP  (Golgi apparatus)
   Genes: EXTL3 or EXTL2

31. MAR07208, EC 2.4.1.224, 2.4.1.225
   heparan sulfate, precursor 1 + UDP-glucuronate → H+ + heparan sulfate, precursor 2 + UDP  (Golgi apparatus)
   Genes: EXT2 and EXT1

32. MAR07209, EC 2.4.1.223, 2.4.1.224, 2.4.1.225
   heparan sulfate, precursor 2 + UDP-N-acetylglucosamine → H+ + heparan sulfate, precursor 3 + UDP  (Golgi apparatus)
   Genes: (EXT2 and EXT1) or EXTL3 or EXTL1

33. MAR07210, EC 2.4.1.224, 2.4.1.225
   heparan sulfate, precursor 3 + UDP-glucuronate → H+ + heparan sulfate, precursor 4 + UDP  (Golgi apparatus)
   Genes: EXT2 and EXT1

34. MAR07211, EC 2.4.1.223, 2.4.1.224, 2.4.1.225
   heparan sulfate, precursor 4 + UDP-N-acetylglucosamine → H+ + heparan sulfate, precursor 5 + UDP  (Golgi apparatus)
   Genes: (EXT2 and EXT1) or EXTL3 or EXTL1

35. MAR07212, EC 2.4.1.224, 2.4.1.225
   heparan sulfate, precursor 5 + UDP-glucuronate → H+ + heparan sulfate, precursor 6 + UDP  (Golgi apparatus)
   Genes: EXT2 and EXT1

36. MAR07213, EC 2.4.1.223, 2.4.1.224, 2.4.1.225
   heparan sulfate, precursor 6 + UDP-N-acetylglucosamine → H+ + heparan sulfate, precursor 7 + UDP  (Golgi apparatus)
   Genes: (EXT2 and EXT1) or EXTL3 or EXTL1

37. MAR07214, EC 2.4.1.224, 2.4.1.225
   heparan sulfate, precursor 7 + UDP-glucuronate → H+ + heparan sulfate, precursor 8 + UDP  (Golgi apparatus)
   Genes: EXT2 and EXT1

38. MAR07215, EC 2.4.1.223, 2.4.1.224, 2.4.1.225
   heparan sulfate, precursor 8 + UDP-N-acetylglucosamine → H+ + heparan sulfate, precursor 9 + UDP  (Golgi apparatus)
   Genes: (EXT2 and EXT1) or EXTL3 or EXTL1

39. MAR07216, EC 2.8.2.8
   4 H2O + heparan sulfate, precursor 9 + 4 PAPS → 4 acetate + 4 H+ + heparan sulfate, precursor 10 + 4 PAP  (Golgi apparatus)
   Genes: NDST1 or NDST4 or NDST3 or NDST2 or ENSG00000272916

40. MAR07217, EC 5.1.3.17
   heparan sulfate, precursor 10 → heparan sulfate, precursor 11  (Golgi apparatus)
   Genes: GLCE

41. MAR07218, EC 2.8.2.-
   heparan sulfate, precursor 11 + 2 PAPS → 2 H+ + heparan sulfate, precursor 12 + 2 PAP  (Golgi apparatus)
   Genes: HS2ST1

42. MAR07219, EC 2.8.2.-
   heparan sulfate, precursor 12 + 3 PAPS → 3 H+ + heparan sulfate, precursor 13 + 3 PAP  (Golgi apparatus)
   Genes: HS6ST1 or HS6ST2 or HS6ST3

43. MAR07220, EC 2.8.2.23
   heparan sulfate, precursor 13 + PAPS → H+ + heparan sulfate, precursor 14 + PAP  (Golgi apparatus)
   Genes: HS3ST1 or HS3ST4 or HS3ST5

44. MAR07221, EC 2.8.2.23, 2.8.2.29
   heparan sulfate, precursor 14 + PAPS → H+ + heparan sulfate, precursor 15 + PAP  (Golgi apparatus)
   Genes: HS3ST2 or HS3ST4 or HS3ST5

45. MAR07222, EC 2.8.2.23, 2.8.2.30
   heparan sulfate, precursor 15 + PAPS → H+ + heparan sulfate proteoglycan + PAP  (Golgi apparatus)
   Genes: HS3ST1 or HS3ST3B1 or HS3ST3A1 or HS3ST6 or HS3ST4 or HS3ST5

Genes: XYLT2, XYLT1, B4GALT7, B3GALT6, B3GAT1, B3GAT2, B3GAT3, CSGALNACT1, CSGALNACT2, EXTL3, EXTL2, EXT2, EXT1, EXTL1, NDST1, NDST4, NDST3, NDST2, ENSG00000272916, GLCE, HS2ST1, HS6ST1, HS6ST2, HS6ST3, HS3ST1, HS3ST4, HS3ST5, HS3ST2, HS3ST3B1, HS3ST3A1, HS3ST6, CHST12, CHST14, CHST11, CHST13, CHST7, CHPF2, CHPF, CHSY1, CHSY3, DSE, UST, CHST3, CHST15

Subsystem: Chondroitin / heparan sulfate biosynthesis